Nicotinate and nicotinamide metabolism in Gardnerella vaginalis
Subsystem of 2702.96 (emmamglass/Gardnerella_Pangenome), a genome-scale metabolic model of Gardnerella vaginalis. It holds 14 reactions and 18 genes.
The model file names no subsystems; reactions are grouped by the subsystem or pathway that their identifiers have in BiGG, VMH, KEGG or MetaCyc, so a group may be only a fragment of its pathway.
The model names genes by KEGG entries, such as bks:BBKW_0846. These are probably homologs, not this organism's own genes.

- NAD + NADPH ⇌ NADH + NADP in the cytosol. Nad(P)(+) Transhydrogenase (B-Specific) (EC 1.6.1.1, 1.6.1.2, 1.6.1.3), encoded by bks:BBKW_0846 or bbv:HMPREF9228_0939 or bpsp:AH67_04850.
- H2O + NAD → AMP + 2 H+ + Nicotinamide ribonucleotide in the cytosol. NAD diphosphatase (EC 3.6.1.22, 3.6.1.9), encoded by bact:AB656_00285.
- ATP + Nicotinamide ribonucleotide ⇌ NAD + PPi in the cytosol. Atp:Nicotinamide-Nucleotide Adenylyltransferase, Nucleus (EC 2.7.7.1, 2.7.7.18), encoded by mul:MUL_3692 or pdo:PSDT_0525.
- H2O + Nicotinamide ribonucleotide ⇌ N-Ribosylnicotinamide + Phosphate in the cytosol. Nicotinamide ribonucleotide phosphohydrolase (EC 3.1.3.5), encoded by bpsc:BBPC_1832 or bih:BIP78_1623.
- H2O + N-Ribosylnicotinamide → beta-D-Ribofuranose + H+ + Nicotinamide in the cytosol. N-ribosylnicotinamide ribohydrolase (EC 3.2.2.-, 3.2.2.1), encoded by csph:CSPHI_09785 or gva:HMPREF0424_0577 or bpsc:BBPC_0569.
- H2O + Nicotinamide ⇌ NH3 + Niacin in the cytosol. Nicotinamidase (EC 3.5.1.19, 3.5.1.4), encoded by bbru:Bbr_0877.
- Nicotinate ribonucleotide + PPi ⇌ PRPP + Niacin in the cytosol. Nicotinate Phosphoribosyltransferase (EC 2.4.2.11), encoded by pdo:PSDT_0273 or aaxa:NCTC10138_01451.
- H2O + Nicotinamide ribonucleotide ⇌ NH3 + Nicotinate ribonucleotide in the cytosol. Nicotinamide-D-ribonucleotide amidohydrolase (EC 3.5.1.42), encoded by bact:AB656_02830.
- ATP + Nicotinate ribonucleotide → PPi + Deamido-NAD in the cytosol. Atp:Nicotinamide-Nucleotide Adenylyltransferase, Nucleus (EC 2.7.7.1, 2.7.7.18), encoded by mul:MUL_3692 or pdo:PSDT_0525.
- L-Glutamine + Deamido-NAD + H2O + ATP → NAD + PPi + AMP + L-Glutamate + 2 H+ in the cytosol. Nad(+) Synthase (Glutamine-Hydrolysing) (EC 6.3.5.1), encoded by pdo:PSDT_0759.
- H2O + Deamido-NAD ⇌ AMP + 2 H+ + Nicotinate ribonucleotide in the cytosol. Deamino-NAD+ nucleotidohydrolase (EC 3.6.1.22, 3.6.1.9), encoded by bact:AB656_00285.
- H2O + Nicotinate ribonucleotide → Nicotinate D-ribonucleoside + Phosphate in the cytosol. Nicotinate D-ribonucleotide phosphohydrolase (EC 3.1.3.5), encoded by bpsc:BBPC_1832 or bih:BIP78_1623.
- ATP + NAD ⇌ NADP + ADP + H+ in the cytosol. Rxnbwi-19.X (EC 2.7.1.23), encoded by bbp:BBPR_1137.
- Iminoaspartate + Glycerone-phosphate → Quinolinate + 2 H2O + Phosphate + H+ in the cytosol. Quinolinate Synthase (EC 2.5.1.72), encoded by saga:M5M_19155.